One subsystem of AGORA2 Salmonella enterica subsp enterica serovar Enteritidis str 642044 4 1, a genome-scale metabolic model of Salmonella enterica subsp enterica serovar Enteritidis str 642044 4 1, version 2.01: 21 reactions and 39 genes.

- ammonioacetone + H2O + O2 → Hydrogen peroxide + methylglyoxal + Ammonium in the cytosol. Aminoacetone:Oxygen Oxidoreductase (Deaminating) (Flavin-Containing) (EC 1.4.3.21, 1.4.3.4, 1.4.3.6), encoded by WP_001094307.1.
- L-aspartate + ATP → 4-Phospho-L-aspartate + ADP in the cytosol. aspartate kinase, irreversible, encoded by 984218.3.1384.peg or 984218.3.1780.peg or 984218.3.3407.peg.
- L-Aspartate 4-semialdehyde + NADP+ + phosphate ⇌ 4-Phospho-L-aspartate + H+ + NADPH in the cytosol. aspartate-semialdehyde dehydrogenase (EC 1.2.1.11), encoded by 984218.3.1228_2.peg.
- Choline sulfate + H2O → Choline + H+ + sulfate in the cytosol. Choline sulfate sulfohydrolase (EC 3.1.6.6), encoded by SEEE4441_RS29190.
- Choline + NAD+ → betaine aldehyde + H+ + NADH in the cytosol. choline dehydrogenase (EC 1.1.1.-, 1.1.1.1), encoded by WP_000864924.1 or WP_000645184.1 or SEEE4441_RS34305 or SEEE4441_RS31420 or SEEE4441_RS34860 or WP_000152558.1.
- L-homoserine + NAD+ ⇌ L-Aspartate 4-semialdehyde + H+ + NADH in the cytosol. homoserine dehydrogenase (NADH) (EC 1.1.1.3), encoded by 984218.3.1384_1.peg or 984218.3.3407_1.peg.
- L-homoserine + NADP+ ⇌ L-Aspartate 4-semialdehyde + H+ + NADPH in the cytosol. homoserine dehydrogenase (NADPH) (EC 1.1.1.3), encoded by 984218.3.1384.peg or 984218.3.3407.peg.
- ATP + L-homoserine → ADP + H+ + O-phosphonato-L-homoserine(2-) in the cytosol. homoserine kinase (EC 2.7.1.39), encoded by 984218.3.1383_6.peg.
- H2O + O-phosphonato-L-homoserine(2-) → phosphate + L-threonine in the cytosol. Threonine Synthase (EC 4.2.3.1), encoded by 984218.3.1382.peg.
- L-threonine → Acetaldehyde + Glycine in the cytosol. Threonine aldolase, encoded by 984218.3.2752.peg.
- Glycine + H+ + Lipoylprotein → S-Aminomethyldihydrolipoylprotein + CO2 in the cytosol. glycine-cleavage complex (EC 1.4.4.2), encoded by SEEE4441_RS41680 or WP_001266937.1.
- S-Aminomethyldihydrolipoylprotein + 5,6,7,8-Tetrahydrofolate → Dihydrolipolprotein + 5,10-Methylenetetrahydrofolate + Ammonium in the cytosol. glycine cleavage complex (EC 2.1.2.10), encoded by (SEEE4441_RS41670 and SEEE4441_RS41675) or (WP_001028590.1 or SEEE4441_RS37105).
- Dihydrolipolprotein + NAD+ → H+ + Lipoylprotein + NADH in the cytosol. glycine-cleavage complex (EC 1.8.1.4), encoded by (SEEE4441_RS41680 and SEEE4441_RS41675) or (unknown gene and SEEE4441_RS41675 and unknown gene) or WP_000972965.1.
- L-serine + 5,6,7,8-Tetrahydrofolate ⇌ Glycine + H2O + 5,10-Methylenetetrahydrofolate in the cytosol. Glycine Hydroxymethyltransferase, Reversible (EC 2.1.2.1), encoded by 984218.3.180.peg or 984218.3.3412.peg.
- Acetyl-CoA + Glycine → L-2-amino-3-oxobutanoic acid + CoA in the cytosol. glycine C-acetyltransferase irreversible, encoded by 984218.3.2958_4.peg.
- NAD+ + L-threonine → L-2-amino-3-oxobutanoic acid + H+ + NADH in the cytosol. L-threonine dehydrogenase (EC 1.1.1.103), encoded by 984218.3.2959.peg.
- L-threonine → 2-Oxobutanoate + Ammonium in the cytosol. L-Threonine Deaminase (EC 4.3.1.19), encoded by 984218.3.234_3.peg or 984218.3.3546_2.peg.
- H2O + H+ + O-Carbamoyl-L-serine ⇌ CO2 + 2 Ammonium + Pyruvate in the cytosol. O-carbamoyl-L-serine ammonia-lyase (decarboxylating; pyruvate-forming), encoded by WP_000443206.1 or WP_000624273.1 or WP_000626384.1.
- 3-phosphonatooxypyruvate(3-) + L-glutamate → 2-Oxoglutarate + O-Phospho-L-serine in the cytosol. Phosphoserine Transaminase (EC 2.6.1.52), encoded by 984218.3.2713_2.peg.
- H2O + O-Phospho-L-serine → phosphate + L-serine in the cytosol. Phosphoserine Phosphatase (L-Serine) (EC 3.1.3.3), encoded by 984218.3.1407_4.peg or 984218.3.1408_4.peg or 984218.3.3026_4.peg.
- D-serine → Ammonium + Pyruvate in the cytosol. d_Serine deaminase (EC 4.3.1.18), encoded by SEEE4441_RS37570 or WP_000427986.1.

Genes: WP_001094307.1, 984218.3.1228_2.peg, 984218.3.1384.peg, 984218.3.1780.peg, 984218.3.3407.peg, WP_000864924.1, WP_000645184.1, SEEE4441_RS34305, SEEE4441_RS31420, SEEE4441_RS34860, WP_000152558.1, SEEE4441_RS29190, SEEE4441_RS41680, WP_001266937.1, SEEE4441_RS41670, SEEE4441_RS41675, WP_001028590.1, SEEE4441_RS37105, WP_000972965.1, 984218.3.180.peg, 984218.3.3412.peg, 984218.3.2958_4.peg, 984218.3.1384_1.peg, 984218.3.3407_1.peg, 984218.3.1383_6.peg, WP_000443206.1, WP_000624273.1, WP_000626384.1, 984218.3.2713_2.peg, 984218.3.1407_4.peg, 984218.3.1408_4.peg, 984218.3.3026_4.peg, SEEE4441_RS37570, WP_000427986.1, 984218.3.2752.peg, 984218.3.2959.peg, 984218.3.234_3.peg, 984218.3.3546_2.peg, 984218.3.1382.peg

Subsystem: Glycine, serine, alanine, and threonine metabolism